Folate biosynthesis in an organism or community that the file does not name
Subsystem of SRR9205836.asm1 (Gibbons-Lab/2021_microbiome_course_data), a genome-scale metabolic model of an organism or community that the file does not name. It holds 6 reactions and 4 genes.
The model file names no subsystems; reactions are grouped by the subsystem or pathway that their identifiers have in BiGG, VMH, KEGG or MetaCyc, so a group may be only a fragment of its pathway.

1. DACL
   4-aminobenzoate-glutamate + H2O + H+ <-> 4-Aminobenzoate + D-Glutamate  (cytosol)

2. Dihydropteroate synthase
   2 Amino 4 hydroxy 6 hydroxymethyl 7 8 dihydropteridine + 4-Aminobenzoate -> Dihydropteroate + H2O  (cytosol)
   Genes: k141_44_269

3. Dihydrofolate:NAD+ oxidoreductase, EC 1.5.1.3
   Folate + H+ + NADH -> 7,8-Dihydrofolate + NAD+  (cytosol)
   Genes: k141_60_268

4. Dihydroneopterin aldolase
   Dihydroneopterin -> 2 Amino 4 hydroxy 6 hydroxymethyl 7 8 dihydropteridine + Glycolaldehyde  (cytosol)
   Genes: k141_24_21 or k141_60_362

5. 5,6,7,8-Tetrahydrofolate:NAD+ oxidoreductase, EC 1.5.1.3
   Folate + 2 H+ + 2 NADH -> 2 NAD+ + 5,6,7,8-Tetrahydrofolate  (cytosol)
   Genes: k141_60_268

6. 5,6,7,8-Tetrahydrofolate:NADP+ oxidoreductase, EC 1.5.1.3
   Folate + 2 H+ + 2 NADPH -> 2 NADP+ + 5,6,7,8-Tetrahydrofolate  (cytosol)
   Genes: k141_60_268